A KEGG organism pathway
Organism: Thermogutta terrifontis (Prokaryotes > Bacteria > Planctomycetota > Thermogutta) (part 1 of 2)
Projected from a reference pathway through KEGG orthologs, so not all of it need apply to this organism.

[Reaction sequence 1]
(1) Pyruvate <=> (S)-2-Acetolactate. (S)-2-Acetolactate + CO2 <=> 2 Pyruvate (R00226, EC 2.2.1.6). Catalysed by acetolactate synthase I/II/III large subunit: THTE_1918; acetolactate synthase I/III small subunit: THTE_0295.
(2) (S)-2-Acetolactate <=> 3-Hydroxy-3-methyl-2-oxobutanoic acid (R05071, EC 1.1.1.86). Catalysed by ketol-acid reductoisomerase: THTE_0296.
(3) 3-Hydroxy-3-methyl-2-oxobutanoic acid <=> (R)-2,3-Dihydroxy-3-methylbutanoate. (R)-2,3-Dihydroxy-3-methylbutanoate + NADP+ <=> 3-Hydroxy-3-methyl-2-oxobutanoic acid + NADPH + H+ (R04440, EC 1.1.1.86). Catalysed by ketol-acid reductoisomerase: THTE_0296.
  Alternative to steps 2-3: (S)-2-Acetolactate => (R)-2,3-Dihydroxy-3-methylbutanoate. (R)-2,3-Dihydroxy-3-methylbutanoate + NADP+ <=> (S)-2-Acetolactate + NADPH + H+ (R04439, EC 1.1.1.86). Catalysed by ketol-acid reductoisomerase: THTE_0296.
(4) (R)-2,3-Dihydroxy-3-methylbutanoate <=> 3-Methyl-2-oxobutanoic acid. (R)-2,3-Dihydroxy-3-methylbutanoate <=> 3-Methyl-2-oxobutanoic acid + H2O (R04441, EC 4.2.1.9). Catalysed by dihydroxy-acid dehydratase: THTE_0073.
(5) 3-Methyl-2-oxobutanoic acid <=> L-Valine. L-Valine + 2-Oxoglutarate <=> 3-Methyl-2-oxobutanoic acid + L-Glutamate (R01214, EC 2.6.1.42). Catalysed by branched-chain amino acid aminotransferase: THTE_0500.
(6) New starting compound: 2-Oxobutanoate <=> (S)-2-Aceto-2-hydroxybutanoate. Pyruvate + 2-Oxobutanoate <=> (S)-2-Aceto-2-hydroxybutanoate + CO2 (R08648, EC 2.2.1.6). Catalysed by acetolactate synthase I/II/III large subunit: THTE_1918; acetolactate synthase I/III small subunit: THTE_0295.
(7) (S)-2-Aceto-2-hydroxybutanoate <=> (R)-3-Hydroxy-3-methyl-2-oxopentanoate (R05069, EC 1.1.1.86). Catalysed by ketol-acid reductoisomerase: THTE_0296.
(8) (R)-3-Hydroxy-3-methyl-2-oxopentanoate <=> (R)-2,3-Dihydroxy-3-methylpentanoate. (R)-2,3-Dihydroxy-3-methylpentanoate + NADP+ <=> (R)-3-Hydroxy-3-methyl-2-oxopentanoate + NADPH + H+ (R05068, EC 1.1.1.86). Catalysed by ketol-acid reductoisomerase: THTE_0296.
(9) (R)-2,3-Dihydroxy-3-methylpentanoate <=> (S)-3-Methyl-2-oxopentanoic acid. (R)-2,3-Dihydroxy-3-methylpentanoate <=> (S)-3-Methyl-2-oxopentanoic acid + H2O (R05070, EC 4.2.1.9). Catalysed by dihydroxy-acid dehydratase: THTE_0073.
(10) (S)-3-Methyl-2-oxopentanoic acid <=> L-Isoleucine. L-Isoleucine + 2-Oxoglutarate <=> (S)-3-Methyl-2-oxopentanoic acid + L-Glutamate (R02199, EC 2.6.1.42). Catalysed by branched-chain amino acid aminotransferase: THTE_0500.

[Reaction sequence 2]
(1) L-Aspartate <=> 4-Phospho-L-aspartate. ATP + L-Aspartate <=> ADP + 4-Phospho-L-aspartate (R00480, EC 2.7.2.4). Catalysed by aspartate kinase: THTE_0468.
(2) 4-Phospho-L-aspartate <=> L-Aspartate 4-semialdehyde. L-Aspartate 4-semialdehyde + Orthophosphate + NADP+ <=> 4-Phospho-L-aspartate + NADPH + H+ (R02291, EC 1.2.1.11). Catalysed by aspartate-semialdehyde dehydrogenase: THTE_1840.
(3) L-Aspartate 4-semialdehyde <=> (2S,4S)-4-Hydroxy-2,3,4,5-tetrahydrodipicolinate. L-Aspartate 4-semialdehyde + Pyruvate <=> (2S,4S)-4-Hydroxy-2,3,4,5-tetrahydrodipicolinate + H2O (R10147, EC 4.3.3.7). Catalysed by 4-hydroxy-tetrahydrodipicolinate synthase: THTE_2478.
(4) (2S,4S)-4-Hydroxy-2,3,4,5-tetrahydrodipicolinate <=> 2,3,4,5-Tetrahydrodipicolinate. 2,3,4,5-Tetrahydrodipicolinate + NAD+ + H2O <=> (2S,4S)-4-Hydroxy-2,3,4,5-tetrahydrodipicolinate + NADH + H+ (R04198, EC 1.17.1.8). Catalysed by 4-hydroxy-tetrahydrodipicolinate reductase: THTE_2447. Alternatively: 2,3,4,5-Tetrahydrodipicolinate + NADP+ + H2O <=> (2S,4S)-4-Hydroxy-2,3,4,5-tetrahydrodipicolinate + NADPH + H+ (R04199, EC 1.17.1.8). Catalysed by 4-hydroxy-tetrahydrodipicolinate reductase: THTE_2447.
(5) 2,3,4,5-Tetrahydrodipicolinate <=> LL-2,6-Diaminoheptanedioate. LL-2,6-Diaminoheptanedioate + 2-Oxoglutarate <=> 2,3,4,5-Tetrahydrodipicolinate + L-Glutamate + H2O (R07613, EC 2.6.1.83). Catalysed by LL-diaminopimelate aminotransferase: THTE_4258.
(6) LL-2,6-Diaminoheptanedioate <=> meso-2,6-Diaminoheptanedioate (R02735, EC 5.1.1.7). Catalysed by diaminopimelate epimerase: THTE_2008.
(7) meso-2,6-Diaminoheptanedioate <=> L-Lysine. meso-2,6-Diaminoheptanedioate <=> L-Lysine + CO2 (R00451, EC 4.1.1.20). Catalysed by diaminopimelate decarboxylase: THTE_3475.

[Reaction sequence 3]
(1) Phosphoenolpyruvate + D-Erythrose 4-phosphate <=> 2-Dehydro-3-deoxy-D-arabino-heptonate 7-phosphate. Phosphoenolpyruvate + D-Erythrose 4-phosphate + H2O <=> 2-Dehydro-3-deoxy-D-arabino-heptonate 7-phosphate + Orthophosphate (R01826, EC 2.5.1.54). Catalysed by 3-deoxy-7-phosphoheptulonate synthase: THTE_2211.
(2) 2-Dehydro-3-deoxy-D-arabino-heptonate 7-phosphate <=> 3-Dehydroquinate. 2-Dehydro-3-deoxy-D-arabino-heptonate 7-phosphate <=> 3-Dehydroquinate + Orthophosphate (R03083, EC 4.2.3.4). Catalysed by 3-dehydroquinate synthase: THTE_2615.
(3) 3-Dehydroquinate <=> 3-Dehydroshikimate. 3-Dehydroquinate <=> 3-Dehydroshikimate + H2O (R03084, EC 4.2.1.10). Catalysed by 3-dehydroquinate dehydratase / shikimate dehydrogenase: THTE_4188.
(4) 3-Dehydroshikimate <=> Shikimate. Shikimate + NADP+ <=> 3-Dehydroshikimate + NADPH + H+ (R02413, EC 1.1.1.25). Catalysed by 3-dehydroquinate dehydratase / shikimate dehydrogenase: THTE_4188.
(5) Shikimate <=> Shikimate 3-phosphate. ATP + Shikimate <=> ADP + Shikimate 3-phosphate (R02412, EC 2.7.1.71). Catalysed by shikimate kinase: THTE_0601.
(6) Shikimate 3-phosphate <=> 5-O-(1-Carboxyvinyl)-3-phosphoshikimate. Phosphoenolpyruvate + Shikimate 3-phosphate <=> Orthophosphate + 5-O-(1-Carboxyvinyl)-3-phosphoshikimate (R03460, EC 2.5.1.19). Catalysed by 3-phosphoshikimate 1-carboxyvinyltransferase: THTE_0359.
(7) 5-O-(1-Carboxyvinyl)-3-phosphoshikimate <=> Chorismate. 5-O-(1-Carboxyvinyl)-3-phosphoshikimate <=> Chorismate + Orthophosphate (R01714, EC 4.2.3.5). Catalysed by chorismate synthase: THTE_3797.

[Reaction sequence 4]
(1) Chorismate <=> Anthranilate. Chorismate + Ammonia <=> Anthranilate + Pyruvate + H2O (R00985, EC 4.1.3.27). Catalysed by anthranilate synthase component I: THTE_2218; anthranilate synthase component II: THTE_2551. Alternatively: Chorismate + L-Glutamine <=> Anthranilate + Pyruvate + L-Glutamate (R00986, EC 4.1.3.27). Catalysed by anthranilate synthase component I: THTE_2218; anthranilate synthase component II: THTE_2551.
(2) Anthranilate <=> N-(5-Phospho-D-ribosyl)anthranilate. N-(5-Phospho-D-ribosyl)anthranilate + Diphosphate <=> Anthranilate + 5-Phospho-alpha-D-ribose 1-diphosphate (R01073, EC 2.4.2.18). Catalysed by anthranilate phosphoribosyltransferase: THTE_0574.
(3) N-(5-Phospho-D-ribosyl)anthranilate <=> 1-(2-Carboxyphenylamino)-1-deoxy-D-ribulose 5-phosphate (R03509, EC 5.3.1.24). Catalysed by phosphoribosylanthranilate isomerase: THTE_2773.
(4) 1-(2-Carboxyphenylamino)-1-deoxy-D-ribulose 5-phosphate <=> Indoleglycerol phosphate. 1-(2-Carboxyphenylamino)-1-deoxy-D-ribulose 5-phosphate <=> Indoleglycerol phosphate + CO2 + H2O (R03508, EC 4.1.1.48). Catalysed by indole-3-glycerol phosphate synthase: THTE_3112.
(5) Indoleglycerol phosphate <=> L-Tryptophan. L-Serine + Indoleglycerol phosphate <=> L-Tryptophan + D-Glyceraldehyde 3-phosphate + H2O (R02722, EC 4.2.1.20). Catalysed by tryptophan synthase alpha chain: THTE_2540; tryptophan synthase beta chain: THTE_2539; tryptophan synthase beta chain: THTE_2823.

[Reaction sequence 5 (genes listed for only part of it)]
(1) Geranylgeranyl diphosphate <=> Prephytoene diphosphate. 2 Geranylgeranyl diphosphate <=> Diphosphate + Prephytoene diphosphate (R02065, EC 2.5.1.32). Catalysed by 15-cis-phytoene synthase: THTE_3981.
(2) Prephytoene diphosphate <=> 15-cis-Phytoene. Prephytoene diphosphate <=> Diphosphate + 15-cis-Phytoene (R04218, EC 2.5.1.32). Catalysed by 15-cis-phytoene synthase: THTE_3981.
(3) 15-cis-Phytoene <=> 15,9'-dicis-Phytofluene. Reaction R09653. No gene is listed for this step.
(4) 15,9'-dicis-Phytofluene <=> 9,15,9'-tricis-zeta-Carotene. Reaction R09654. No gene is listed for this step.
(5) 9,15,9'-tricis-zeta-Carotene <=> 9,9'-dicis-zeta-Carotene. Reaction R09655. No gene is listed for this step.
(6) 9,9'-dicis-zeta-Carotene <=> 7,9,9'-tricis-Neurosporene. Reaction R09656. No gene is listed for this step.
(7) 7,9,9'-tricis-Neurosporene <=> 7,9,7',9'-tetracis-Lycopene. Reaction R09658. No gene is listed for this step.
(8) 7,9,7',9'-tetracis-Lycopene <=> Lycopene. Reaction R07512. No gene is listed for this step.
(9) From the product of step 2: 15-cis-Phytoene <=> all-trans-Phytofluene. 15-cis-Phytoene + Acceptor <=> all-trans-Phytofluene + Reduced acceptor (R09692, EC 1.3.99.28, 1.3.99.29, 1.3.99.31). Catalysed by phytoene desaturase: THTE_0551.
(10) all-trans-Phytofluene <=> all-trans-zeta-Carotene. all-trans-Phytofluene + Acceptor <=> all-trans-zeta-Carotene + Reduced acceptor (R04787, EC 1.3.99.28, 1.3.99.29, 1.3.99.31). Catalysed by phytoene desaturase: THTE_0551.
(11) all-trans-zeta-Carotene <=> all-trans-Neurosporene. all-trans-zeta-Carotene + Reduced acceptor + Oxygen <=> all-trans-Neurosporene + 2 H2O + Acceptor (R04798, EC 1.3.99.26, 1.3.99.28, 1.3.99.31). Catalysed by phytoene desaturase: THTE_0551.
(12) all-trans-Neurosporene <=> Lycopene. all-trans-Neurosporene + Reduced acceptor + Oxygen <=> Lycopene + Acceptor + 2 H2O (R04800, EC 1.3.99.26, 1.3.99.31). Catalysed by phytoene desaturase: THTE_0551.

[Reaction sequence 6]
(1) 3-Methyl-2-oxobutanoic acid + Acetyl-CoA <=> alpha-Isopropylmalate. alpha-Isopropylmalate + CoA <=> Acetyl-CoA + 3-Methyl-2-oxobutanoic acid + H2O (R01213, EC 2.3.3.13). Catalysed by 2-isopropylmalate synthase: THTE_3194, THTE_3421.
(2) alpha-Isopropylmalate <=> (2R,3S)-3-Isopropylmalate. alpha-Isopropylmalate <=> 2-Isopropylmaleate + H2O (R03968, EC 4.2.1.33). Catalysed by 3-isopropylmalate/(R)-2-methylmalate dehydratase large subunit: THTE_2511; 3-isopropylmalate/(R)-2-methylmalate dehydratase small subunit: THTE_2510. Then: (2R,3S)-3-Isopropylmalate <=> 2-Isopropylmaleate + H2O (R04001, EC 4.2.1.33). Catalysed by 3-isopropylmalate/(R)-2-methylmalate dehydratase large subunit: THTE_2511; 3-isopropylmalate/(R)-2-methylmalate dehydratase small subunit: THTE_2510.
(3) (2R,3S)-3-Isopropylmalate => 4-Methyl-2-oxopentanoate. (2R,3S)-3-Isopropylmalate + NAD+ <=> (2S)-2-Isopropyl-3-oxosuccinate + NADH + H+ (R04426, EC 1.1.1.85). Catalysed by 3-isopropylmalate dehydrogenase: THTE_4037. Then: 4-Methyl-2-oxopentanoate + CO2 <=> (2S)-2-Isopropyl-3-oxosuccinate (R01652). Non-enzymatic.

[Reaction sequence 7]
(1) D-Glucose 1-phosphate <=> dTDP-glucose. dTTP + D-Glucose 1-phosphate <=> Diphosphate + dTDP-glucose (R02328, EC 2.7.7.24). Catalysed by glucose-1-phosphate thymidylyltransferase: THTE_2683, THTE_3010.
(2) dTDP-glucose <=> dTDP-4-oxo-6-deoxy-D-glucose. dTDP-glucose <=> dTDP-4-oxo-6-deoxy-D-glucose + H2O (R06513, EC 4.2.1.46). Catalysed by dTDP-glucose 4,6-dehydratase: THTE_3009.
(3) dTDP-4-oxo-6-deoxy-D-glucose <=> dTDP-4-dehydro-beta-L-rhamnose (R06514, EC 5.1.3.13). Catalysed by dTDP-4-dehydrorhamnose 3,5-epimerase: THTE_2558.
(4) dTDP-4-dehydro-beta-L-rhamnose <=> dTDP-L-rhamnose. dTDP-L-rhamnose + NADP+ <=> dTDP-4-dehydro-beta-L-rhamnose + NADPH + H+ (R02777, EC 1.1.1.133). Catalysed by dTDP-4-dehydrorhamnose reductase: THTE_1648.

[Reaction sequence 8]
(1) L-Serine <=> O-Acetyl-L-serine. L-Serine + Acetyl-CoA <=> O-Acetyl-L-serine + CoA (R00586, EC 2.3.1.30). Catalysed by serine O-acetyltransferase: THTE_1152.
(2) O-Acetyl-L-serine + Hydrogen sulfide <=> L-Cysteine. O-Acetyl-L-serine + Hydrogen sulfide <=> L-Cysteine + Acetate (R00897, EC 2.5.1.47). Catalysed by cysteine synthase: THTE_3964.

[Reaction sequence 9 (genes listed for only part of it)]
(1) L-Glutamate <=> L-Glutamyl-tRNA(Glu). tRNA(Glu) + L-Glutamate + ATP <=> L-Glutamyl-tRNA(Glu) + Diphosphate + AMP (R05578, EC 6.1.1.17). Catalysed by glutamyl-tRNA synthetase: THTE_4180.
(2) L-Glutamyl-tRNA(Glu) <=> (S)-4-Amino-5-oxopentanoate. L-Glutamyl-tRNA(Glu) + NADPH + H+ <=> (S)-4-Amino-5-oxopentanoate + tRNA(Glu) + NADP+ (R04109, EC 1.2.1.70). Catalysed by glutamyl-tRNA reductase: THTE_1306.
(3) (S)-4-Amino-5-oxopentanoate <=> 5-Aminolevulinate. 5-Aminolevulinate <=> (S)-4-Amino-5-oxopentanoate (R02272, EC 5.4.3.8). Catalysed by glutamate-1-semialdehyde 2,1-aminomutase: THTE_3505.
(4) 5-Aminolevulinate <=> Porphobilinogen. 2 5-Aminolevulinate <=> Porphobilinogen + 2 H2O (R00036, EC 4.2.1.24). Catalysed by porphobilinogen synthase: THTE_4456.
(5) Porphobilinogen <=> Hydroxymethylbilane. 4 Porphobilinogen + H2O <=> Hydroxymethylbilane + 4 Ammonia (R00084, EC 2.5.1.61). Catalysed by hydroxymethylbilane synthase: THTE_4360.
(6) Hydroxymethylbilane <=> Uroporphyrinogen III. Hydroxymethylbilane <=> Uroporphyrinogen III + H2O (R03165, EC 4.2.1.75). Catalysed by uroporphyrinogen III methyltransferase / synthase: THTE_2214.
(7) Uroporphyrinogen III <=> Coproporphyrinogen III. Uroporphyrinogen III <=> Coproporphyrinogen III + 4 CO2 (R03197, EC 4.1.1.37). Catalysed by uroporphyrinogen decarboxylase: THTE_0542, THTE_0725, THTE_1441, THTE_3644, THTE_3703.
(8) Coproporphyrinogen III <=> Protoporphyrinogen IX. Reaction R03220 or R06895. No gene is listed for this step.
(9) Protoporphyrinogen IX <=> Protoporphyrin. Protoporphyrinogen IX + 3 Oxygen <=> Protoporphyrin + 3 Hydrogen peroxide (R03222, EC 1.3.3.4). Catalysed by protoporphyrinogen/coproporphyrinogen III oxidase: THTE_0437.
(10) Protoporphyrin <=> Heme. Protoporphyrin + Fe2+ <=> Heme + 2 H+ (R00310, EC 4.98.1.1). Catalysed by protoporphyrin/coproporphyrin ferrochelatase: THTE_1243.

[Reaction sequence 10 (genes listed for only part of it)]
(1) GTP <=> 2,5-Diamino-6-(5-phospho-D-ribosylamino)pyrimidin-4(3H)-one. GTP + 4 H2O <=> Formate + 2,5-Diamino-6-(5-phospho-D-ribosylamino)pyrimidin-4(3H)-one + 2 Orthophosphate (R00425, EC 3.5.4.25). Catalysed by 3,4-dihydroxy 2-butanone 4-phosphate synthase / GTP cyclohydrolase II: THTE_0705.
(2) 2,5-Diamino-6-(5-phospho-D-ribosylamino)pyrimidin-4(3H)-one <=> 5-Amino-6-(5'-phosphoribosylamino)uracil. 2,5-Diamino-6-(5-phospho-D-ribosylamino)pyrimidin-4(3H)-one + H2O <=> 5-Amino-6-(5'-phosphoribosylamino)uracil + Ammonia (R03459, EC 3.5.4.26). Catalysed by diaminohydroxyphosphoribosylaminopyrimidine deaminase / 5-amino-6-(5-phosphoribosylamino)uracil reductase: THTE_3026.
(3) 5-Amino-6-(5'-phosphoribosylamino)uracil <=> 5-Amino-6-(5'-phospho-D-ribitylamino)uracil. 5-Amino-6-(5'-phospho-D-ribitylamino)uracil + NADP+ <=> 5-Amino-6-(5'-phosphoribosylamino)uracil + NADPH + H+ (R03458, EC 1.1.1.193). Catalysed by diaminohydroxyphosphoribosylaminopyrimidine deaminase / 5-amino-6-(5-phosphoribosylamino)uracil reductase: THTE_3026.
(4) 5-Amino-6-(5'-phospho-D-ribitylamino)uracil <=> 5-Amino-6-(1-D-ribitylamino)uracil. Reaction R07280. No gene is listed for this step.
(5) New starting compound: D-Ribulose 5-phosphate <=> L-3,4-Dihydroxybutan-2-one 4-phosphate. D-Ribulose 5-phosphate <=> L-3,4-Dihydroxybutan-2-one 4-phosphate + Formate (R07281, EC 4.1.99.12). Catalysed by 3,4-dihydroxy 2-butanone 4-phosphate synthase / GTP cyclohydrolase II: THTE_0705.
(6) 5-Amino-6-(1-D-ribitylamino)uracil + L-3,4-Dihydroxybutan-2-one 4-phosphate <=> 6,7-Dimethyl-8-(D-ribityl)lumazine. 5-Amino-6-(1-D-ribitylamino)uracil + L-3,4-Dihydroxybutan-2-one 4-phosphate <=> 6,7-Dimethyl-8-(D-ribityl)lumazine + 2 H2O + Orthophosphate (R04457, EC 2.5.1.78). Catalysed by 6,7-dimethyl-8-ribityllumazine synthase: THTE_1699.
(7) 6,7-Dimethyl-8-(D-ribityl)lumazine <=> Riboflavin. 2 6,7-Dimethyl-8-(D-ribityl)lumazine <=> Riboflavin + 5-Amino-6-(1-D-ribitylamino)uracil (R00066, EC 2.5.1.9). Catalysed by riboflavin synthase: THTE_2530.
(8) Riboflavin <=> FMN. ATP + Riboflavin <=> ADP + FMN (R00549, EC 2.7.1.26). Catalysed by riboflavin kinase / FMN adenylyltransferase: THTE_1137.
(9) FMN <=> FAD. ATP + FMN <=> Diphosphate + FAD (R00161, EC 2.7.7.2). Catalysed by riboflavin kinase / FMN adenylyltransferase: THTE_1137.

[Reaction sequence 11 (genes listed for only part of it)]
(1) 5-Phospho-alpha-D-ribose 1-diphosphate <=> 1-(5-Phospho-D-ribosyl)-ATP. 1-(5-Phospho-D-ribosyl)-ATP + Diphosphate <=> ATP + 5-Phospho-alpha-D-ribose 1-diphosphate (R01071, EC 2.4.2.17). Catalysed by ATP phosphoribosyltransferase: THTE_1964.
(2) 1-(5-Phospho-D-ribosyl)-ATP <=> Phosphoribosyl-AMP. Reaction R04035. No gene is listed for this step.
(3) Phosphoribosyl-AMP <=> 5-(5-Phospho-D-ribosylaminoformimino)-1-(5-phosphoribosyl)-imidazole-4-carboxamide. Reaction R04037. No gene is listed for this step.
(4) 5-(5-Phospho-D-ribosylaminoformimino)-1-(5-phosphoribosyl)-imidazole-4-carboxamide <=> N-(5'-Phospho-D-1'-ribulosylformimino)-5-amino-1-(5''-phospho-D-ribosyl)-4-imidazolecarboxamide (R04640, EC 5.3.1.16). Catalysed by phosphoribosylformimino-5-aminoimidazole carboxamide ribotide isomerase: THTE_2085.
(5) N-(5'-Phospho-D-1'-ribulosylformimino)-5-amino-1-(5''-phospho-D-ribosyl)-4-imidazolecarboxamide <=> D-erythro-1-(Imidazol-4-yl)glycerol 3-phosphate. N-(5'-Phospho-D-1'-ribulosylformimino)-5-amino-1-(5''-phospho-D-ribosyl)-4-imidazolecarboxamide + L-Glutamine <=> D-erythro-1-(Imidazol-4-yl)glycerol 3-phosphate + 1-(5'-Phosphoribosyl)-5-amino-4-imidazolecarboxamide + L-Glutamate (R04558, EC 4.3.2.10). Catalysed by imidazole glycerol-phosphate synthase subunit HisF: THTE_0639; imidazole glycerol-phosphate synthase subunit HisH: THTE_3001.
(6) D-erythro-1-(Imidazol-4-yl)glycerol 3-phosphate <=> 3-(Imidazol-4-yl)-2-oxopropyl phosphate. D-erythro-1-(Imidazol-4-yl)glycerol 3-phosphate <=> 3-(Imidazol-4-yl)-2-oxopropyl phosphate + H2O (R03457, EC 4.2.1.19). Catalysed by imidazoleglycerol-phosphate dehydratase: THTE_2690.
(7) 3-(Imidazol-4-yl)-2-oxopropyl phosphate <=> L-Histidinol phosphate. L-Histidinol phosphate + 2-Oxoglutarate <=> 3-(Imidazol-4-yl)-2-oxopropyl phosphate + L-Glutamate (R03243, EC 2.6.1.9). Catalysed by histidinol-phosphate aminotransferase: THTE_2689.
(8) L-Histidinol phosphate <=> L-Histidinol. L-Histidinol phosphate + H2O <=> L-Histidinol + Orthophosphate (R03013, EC 3.1.3.15). Catalysed by histidinol-phosphatase: THTE_4043.
(9) L-Histidinol <=> L-Histidinal. L-Histidinol + NAD+ <=> L-Histidinal + NADH + H+ (R03012, EC 1.1.1.23). Catalysed by histidinol dehydrogenase: THTE_2688.
(10) L-Histidinal <=> L-Histidine. L-Histidinal + H2O + NAD+ <=> L-Histidine + NADH + H+ (R01163, EC 1.1.1.23). Catalysed by histidinol dehydrogenase: THTE_2688.

[Reaction sequence 12 (genes listed for only part of it)]
(1) D-Glyceraldehyde 3-phosphate + Pyruvate <=> 1-Deoxy-D-xylulose 5-phosphate. Pyruvate + D-Glyceraldehyde 3-phosphate <=> 1-Deoxy-D-xylulose 5-phosphate + CO2 (R05636, EC 2.2.1.7). Catalysed by 1-deoxy-D-xylulose-5-phosphate synthase: THTE_1981.
(2) 1-Deoxy-D-xylulose 5-phosphate <=> 2-C-Methyl-D-erythritol 4-phosphate. 2-C-Methyl-D-erythritol 4-phosphate + NADP+ <=> 1-Deoxy-D-xylulose 5-phosphate + NADPH + H+ (R05688, EC 1.1.1.267). Catalysed by 1-deoxy-D-xylulose-5-phosphate reductoisomerase: THTE_0829.
(3) 2-C-Methyl-D-erythritol 4-phosphate <=> 4-(Cytidine 5'-diphospho)-2-C-methyl-D-erythritol. 2-C-Methyl-D-erythritol 4-phosphate + CTP <=> 4-(Cytidine 5'-diphospho)-2-C-methyl-D-erythritol + Diphosphate (R05633, EC 2.7.7.60). Catalysed by 2-C-methyl-D-erythritol 4-phosphate cytidylyltransferase: THTE_4047.
(4) 4-(Cytidine 5'-diphospho)-2-C-methyl-D-erythritol <=> 2-Phospho-4-(cytidine 5'-diphospho)-2-C-methyl-D-erythritol. 4-(Cytidine 5'-diphospho)-2-C-methyl-D-erythritol + ATP <=> 2-Phospho-4-(cytidine 5'-diphospho)-2-C-methyl-D-erythritol + ADP (R05634, EC 2.7.1.148). Catalysed by 4-diphosphocytidyl-2-C-methyl-D-erythritol kinase: THTE_4470.
(5) 2-Phospho-4-(cytidine 5'-diphospho)-2-C-methyl-D-erythritol <=> 2-C-Methyl-D-erythritol 2,4-cyclodiphosphate. 2-Phospho-4-(cytidine 5'-diphospho)-2-C-methyl-D-erythritol <=> 2-C-Methyl-D-erythritol 2,4-cyclodiphosphate + CMP (R05637, EC 4.6.1.12). Catalysed by 2-C-methyl-D-erythritol 2,4-cyclodiphosphate synthase: THTE_0625.
(6) 2-C-Methyl-D-erythritol 2,4-cyclodiphosphate <=> 1-Hydroxy-2-methyl-2-butenyl 4-diphosphate. 2-C-Methyl-D-erythritol 2,4-cyclodiphosphate + 2 Reduced ferredoxin <=> 1-Hydroxy-2-methyl-2-butenyl 4-diphosphate + H2O + 2 Oxidized ferredoxin (R08689, EC 1.17.7.1). Catalysed by (E)-4-hydroxy-3-methylbut-2-enyl-diphosphate synthase: THTE_0805. Alternatively: 1-Hydroxy-2-methyl-2-butenyl 4-diphosphate + H2O + Oxidized flavodoxin <=> 2-C-Methyl-D-erythritol 2,4-cyclodiphosphate + Reduced flavodoxin (R10859, EC 1.17.7.3). Catalysed by (E)-4-hydroxy-3-methylbut-2-enyl-diphosphate synthase: THTE_0805.
(7) 1-Hydroxy-2-methyl-2-butenyl 4-diphosphate <=> Isopentenyl diphosphate. 1-Hydroxy-2-methyl-2-butenyl 4-diphosphate + 2 Reduced ferredoxin + 2 H+ <=> Isopentenyl diphosphate + 2 Oxidized ferredoxin + H2O (R05884, EC 1.17.7.4). Catalysed by 4-hydroxy-3-methylbut-2-en-1-yl diphosphate reductase: THTE_3979.
(8) Isopentenyl diphosphate <=> Dimethylallyl diphosphate. Reaction R01123. No gene is listed for this step.

[Reaction sequence 13 (genes listed for only part of it)]
(1) L-Aspartate <=> 4-Phospho-L-aspartate. Reaction R00480 (THTE_0468), as in step 1 of reaction sequence 2.
(2) 4-Phospho-L-aspartate <=> L-Aspartate 4-semialdehyde. Reaction R02291 (THTE_1840), as in step 2 of reaction sequence 2.
(3) L-Aspartate 4-semialdehyde <=> L-Homoserine. L-Homoserine + NAD+ <=> L-Aspartate 4-semialdehyde + NADH + H+ (R01773, EC 1.1.1.3). Catalysed by homoserine dehydrogenase: THTE_0471. Alternatively: L-Homoserine + NADP+ <=> L-Aspartate 4-semialdehyde + NADPH + H+ (R01775, EC 1.1.1.3). Catalysed by homoserine dehydrogenase: THTE_0471.
(4) L-Homoserine <=> O-Phospho-L-homoserine. Reaction R01771. No gene is listed for this step.
(5) O-Phospho-L-homoserine <=> L-Threonine. O-Phospho-L-homoserine + H2O <=> L-Threonine + Orthophosphate (R01466, EC 4.2.3.1). Catalysed by threonine synthase: THTE_2446.

[Reaction sequence 14 (genes listed for only part of it)]
(1) Ammonia <=> L-Glutamine. ATP + L-Glutamate + Ammonia <=> ADP + Orthophosphate + L-Glutamine (R00253, EC 6.3.1.2). Catalysed by glutamine synthetase: THTE_1580.
(2) L-Glutamine <=> Carbamoyl phosphate. 2 ATP + L-Glutamine + HCO3- + H2O <=> 2 ADP + Orthophosphate + L-Glutamate + Carbamoyl phosphate (R00575, EC 6.3.5.5). Catalysed by carbamoyl-phosphate synthase large subunit: THTE_0836, THTE_1296; carbamoyl-phosphate synthase small subunit: THTE_4194.
(3) Carbamoyl phosphate <=> L-Citrulline. Carbamoyl phosphate + L-Ornithine <=> Orthophosphate + L-Citrulline (R01398, EC 2.1.3.3). Catalysed by ornithine carbamoyltransferase: THTE_0906.
(4) L-Citrulline <=> N-(L-Arginino)succinate. ATP + L-Citrulline + L-Aspartate <=> AMP + Diphosphate + N-(L-Arginino)succinate (R01954, EC 6.3.4.5). Catalysed by argininosuccinate synthase: THTE_2541.
(5) N-(L-Arginino)succinate <=> L-Arginine. N-(L-Arginino)succinate <=> Fumarate + L-Arginine (R01086, EC 4.3.2.1). Catalysed by argininosuccinate lyase: THTE_1299.
(6) L-Arginine <=> CO2 + Ammonia. Reaction R13308. No gene is listed for this step.

[Reaction sequence 15 (genes listed for only part of it)]
(1) Acetyl-CoA + Oxaloacetate <=> Citrate. Citrate + CoA <=> Acetyl-CoA + H2O + Oxaloacetate (R00351, EC 2.3.3.1). Catalysed by citrate synthase: THTE_1896.
(2) Citrate <=> cis-Aconitate. Citrate <=> cis-Aconitate + H2O (R01325, EC 4.2.1.3). Catalysed by aconitate hydratase A / 2-methylisocitrate dehydratase: THTE_3127.
(3) cis-Aconitate <=> Isocitrate. Isocitrate <=> cis-Aconitate + H2O (R01900, EC 4.2.1.3). Catalysed by aconitate hydratase A / 2-methylisocitrate dehydratase: THTE_3127.
(4) Isocitrate <=> Glyoxylate. Reaction R00479. No gene is listed for this step.
(5) Acetyl-CoA + Glyoxylate => (S)-Malate. Reaction R00472 or R00473 then R10612. No gene is listed for this step.
(6) (S)-Malate <=> Oxaloacetate. (S)-Malate + NAD+ <=> Oxaloacetate + NADH + H+ (R00342, EC 1.1.1.37). Catalysed by malate dehydrogenase: THTE_1184.

[Reaction sequence 16 (genes listed for only part of it)]
(1) L-Valine <=> 3-Methyl-2-oxobutanoic acid. Reaction R01214 (THTE_0500), as in step 5 of reaction sequence 1.
(2) 3-Methyl-2-oxobutanoic acid <=> 2-Dehydropantoate. 5,10-Methylenetetrahydrofolate + 3-Methyl-2-oxobutanoic acid + H2O <=> Tetrahydrofolate + 2-Dehydropantoate (R01226, EC 2.1.2.11). Catalysed by 3-methyl-2-oxobutanoate hydroxymethyltransferase: THTE_1575.
(3) 2-Dehydropantoate <=> (R)-Pantoate. Reaction R02472. No gene is listed for this step.
(4) New starting compound: L-Aspartate <=> beta-Alanine. L-Aspartate <=> beta-Alanine + CO2 (R00489, EC 4.1.1.11). Catalysed by aspartate 1-decarboxylase: THTE_4138.
(5) (R)-Pantoate + beta-Alanine <=> Pantothenate. ATP + (R)-Pantoate + beta-Alanine <=> AMP + Diphosphate + Pantothenate (R02473, EC 6.3.2.1). Catalysed by pantoate--beta-alanine ligase: THTE_4190.

[Reaction sequence 17 (genes listed for only part of it)]
(1) D-Glucose 1-phosphate <=> ADP-glucose. ATP + D-Glucose 1-phosphate <=> Diphosphate + ADP-glucose (R00948, EC 2.7.7.27). Catalysed by glucose-1-phosphate adenylyltransferase: THTE_0382, THTE_1294.
(2) ADP-glucose <=> Amylose. ADP-glucose + Amylose <=> ADP + Amylose (R02421, EC 2.4.1.21). Catalysed by starch synthase: THTE_3803.
(3) Amylose <=> Starch (R02110, EC 2.4.1.18). Catalysed by 1,4-alpha-glucan branching enzyme: THTE_3153.
(4) Starch <=> Maltodextrin. Starch + n H2O <=> (n+1) Maltodextrin (R11261, EC 3.2.1.68). Catalysed by isoamylase: THTE_1477.
(5) Maltodextrin <=> 1-alpha-D-[(1->4)-alpha-D-Glucosyl](n-1)-alpha-D-glucopyranoside. Reaction R01824. No gene is listed for this step.
(6) 1-alpha-D-[(1->4)-alpha-D-Glucosyl](n-1)-alpha-D-glucopyranoside <=> alpha,alpha-Trehalose. Reaction R11256. No gene is listed for this step.

[Reaction sequence 18]
(1) Chorismate <=> Prephenate (R01715, EC 5.4.99.5). Catalysed by chorismate mutase: THTE_2968; chorismate mutase / prephenate dehydratase: THTE_2090.
(2) Prephenate <=> Phenylpyruvate. Prephenate <=> Phenylpyruvate + H2O + CO2 (R01373, EC 4.2.1.51). Catalysed by chorismate mutase / prephenate dehydratase: THTE_2090.
(3) Phenylpyruvate <=> L-Phenylalanine. L-Phenylalanine + 2-Oxoglutarate <=> Phenylpyruvate + L-Glutamate (R00694, EC 2.6.1.1, 2.6.1.9). Catalysed by aspartate aminotransferase: THTE_3651; histidinol-phosphate aminotransferase: THTE_2689.

[Reaction sequence 19]
(1) Dimethylallyl diphosphate + Isopentenyl diphosphate <=> Geranyl diphosphate. Dimethylallyl diphosphate + Isopentenyl diphosphate <=> Diphosphate + Geranyl diphosphate (R01658, EC 2.5.1.1). Catalysed by geranylgeranyl diphosphate synthase, type II: THTE_1982.
(2) Geranyl diphosphate + Isopentenyl diphosphate <=> trans,trans-Farnesyl diphosphate. Geranyl diphosphate + Isopentenyl diphosphate <=> Diphosphate + trans,trans-Farnesyl diphosphate (R02003, EC 2.5.1.10). Catalysed by geranylgeranyl diphosphate synthase, type II: THTE_1982.
(3) trans,trans-Farnesyl diphosphate + Isopentenyl diphosphate <=> Geranylgeranyl diphosphate. trans,trans-Farnesyl diphosphate + Isopentenyl diphosphate <=> Diphosphate + Geranylgeranyl diphosphate (R02061, EC 2.5.1.29). Catalysed by geranylgeranyl diphosphate synthase, type II: THTE_1982.

[Further reactions]
  trans-Anhydromevalonate 5-phosphate <=> Isopentenyl phosphate. trans-Anhydromevalonate 5-phosphate <=> Isopentenyl phosphate + CO2 (R12895, EC 4.1.1.126). Catalysed by flavin prenyltransferase: THTE_2439.
  (1R,6R)-6-Hydroxy-2-succinylcyclohexa-2,4-diene-1-carboxylate <=> 2-Succinylbenzoate. 2-Succinylbenzoate + H2O <=> (1R,6R)-6-Hydroxy-2-succinylcyclohexa-2,4-diene-1-carboxylate (R04031, EC 4.2.1.113). Catalysed by o-succinylbenzoate synthase: THTE_2073.
  Glycolate + Oxygen <=> Glyoxylate + Hydrogen peroxide (R00475, EC 1.1.3.15). Catalysed by glycolate dehydrogenase FAD-linked subunit: THTE_2185; glycolate dehydrogenase FAD-binding subunit: THTE_2186; glycolate dehydrogenase iron-sulfur subunit: THTE_2187.
  Glyoxylate + L-Glutamate <=> 2-Oxoglutarate + Glycine. Glycine + 2-Oxoglutarate <=> Glyoxylate + L-Glutamate (R00372, EC 2.6.1.-). Catalysed by 2-aminoadipate transaminase: THTE_0064.
  Glycine <=> L-Serine. 5,10-Methylenetetrahydrofolate + Glycine + H2O <=> Tetrahydrofolate + L-Serine (R00945, EC 2.1.2.1). Catalysed by glycine hydroxymethyltransferase: THTE_3537, THTE_4411.
  Glycine <=> Ammonia. Glycine + Tetrahydrofolate + NAD+ <=> 5,10-Methylenetetrahydrofolate + Ammonia + CO2 + NADH + H+ (R01221, EC 1.4.1.27). Catalysed by glycine cleavage system P protein (glycine dehydrogenase) subunit 1: THTE_3090; glycine cleavage system P protein (glycine dehydrogenase) subunit 2: THTE_3089; dihydrolipoyl dehydrogenase: THTE_2676; glycine cleavage system T protein (aminomethyltransferase): THTE_3536; glycine cleavage system H protein: THTE_3091.
  Demethylmenaquinol <=> Menaquinol. Demethylmenaquinol + S-Adenosyl-L-methionine <=> Menaquinol + S-Adenosyl-L-homocysteine (R09736, EC 2.1.1.163). Catalysed by demethylmenaquinone methyltransferase / 2-methoxy-6-polyprenyl-1,4-benzoquinol methylase: THTE_2440.
  4-Hydroxybenzoate + all-trans-Polyprenyl diphosphate <=> 4-Hydroxy-3-polyprenylbenzoate. all-trans-Polyprenyl diphosphate + 4-Hydroxybenzoate <=> 4-Hydroxy-3-polyprenylbenzoate + Diphosphate (R05000, EC 2.5.1.39). Catalysed by 4-hydroxybenzoate polyprenyltransferase: THTE_2438.
  4-Hydroxy-3-polyprenylbenzoate <=> 2-Polyprenylphenol. 2-Polyprenylphenol + CO2 <=> 4-Hydroxy-3-polyprenylbenzoate (R04985, EC 4.1.1.98). Catalysed by 4-hydroxy-3-polyprenylbenzoate decarboxylase: THTE_0011; flavin prenyltransferase: THTE_2439.
  2-Methoxy-6-all-trans-polyprenyl-1,4-benzoquinol <=> 5-Methoxy-2-methyl-3-(all-trans-polyprenyl)benzene-1,4-diol. S-Adenosyl-L-methionine + 2-Methoxy-6-all-trans-polyprenyl-1,4-benzoquinol <=> S-Adenosyl-L-homocysteine + 5-Methoxy-2-methyl-3-(all-trans-polyprenyl)benzene-1,4-diol (R09737, EC 2.1.1.201). Catalysed by demethylmenaquinone methyltransferase / 2-methoxy-6-polyprenyl-1,4-benzoquinol methylase: THTE_2440.
  D-Fructose 6-phosphate <=> D-Mannose 6-phosphate. D-Mannose 6-phosphate <=> D-Fructose 6-phosphate (R00772, EC 5.3.1.8). Catalysed by mannose-6-phosphate isomerase: THTE_1892.
  D-Mannose 6-phosphate <=> D-Mannose 1-phosphate (R01818, EC 5.4.2.8). Catalysed by phosphomannomutase: THTE_3828.
  D-Mannose 1-phosphate <=> GDP-mannose. GTP + D-Mannose 1-phosphate <=> Diphosphate + GDP-mannose (R00885, EC 2.7.7.13). Catalysed by mannose-1-phosphate guanylyltransferase: THTE_4176.
  Uroporphyrinogen III <=> Precorrin 2. 2 S-Adenosyl-L-methionine + Uroporphyrinogen III <=> 2 S-Adenosyl-L-homocysteine + Precorrin 2 (R03194, EC 2.1.1.107). Catalysed by uroporphyrinogen III methyltransferase / synthase: THTE_2214.
  Anthraniloyl-CoA <=> 2-Methylquinolin-4-ol. Anthraniloyl-CoA + 2 Malonyl-CoA <=> 2-Methylquinolin-4-ol + 3 CO2 + 3 CoA (R12049, EC 2.3.1.-). Catalysed by acyl carrier protein: THTE_2593, THTE_3529.

This pathway is Biosynthesis of secondary metabolites - Thermogutta terrifontis.
KEGG pathway ttf01110
Class: Pathway map
